Thiamine metabolism in Bacillus cereus FRI-35
Subsystem of Path2Models BMID000000142360, a genome-scale metabolic model of Bacillus cereus FRI-35. It holds 13 reactions and 13 genes.
The model assigns no subsystems; reactions are grouped by the KEGG pathway of their KEGG reaction, so a group may be only a fragment of its pathway. Arrows are two-way because the pipeline did not curate directions.

reaction | equation | compartment | EC | gene rule | PMID
ATP:thiamine-diphosphate phosphotransferase | Thiamin triphosphate + ADP ⇌ ATP + Thiamine diphosphate | intracellular | 2.7.4.15, 2.7.6.2 | BCK_15950 | -
ATP:thiamine diphosphotransferase | H(+) + AMP + Thiamine diphosphate ⇌ ATP + Thiamine | intracellular | 2.7.6.2 | BCK_15950 | -
Thiamin hydrolase | H2O + Thiamine ⇌ H(+) + 4-amino-5-hydroxymethyl-2-methylpyrimidine + 5-(2-hydroxyethyl)-4-methylthiazole | intracellular | 3.5.99.2 | BCK_04510 | -
R03472 | 4-amino-5-hydroxymethyl-2-methylpyrimidine ⇌ 5-amino-1-(5-phosphonato-D-ribosyl)imidazol-3-ium | intracellular | - | BCK_09250 | -
ATP:4-amino-5-hydroxymethyl-2-methylpyrimidine 5-phosphotransferase | H(+) + ADP + 4-amino-2-methyl-5-phosphonatomethylpyrimidine(2-) ⇌ ATP + 4-amino-5-hydroxymethyl-2-methylpyrimidine | intracellular | 2.7.1.49 | BCK_04465 | -
ATP:4-methyl-5-(2-hydroxyethyl)-thiazole 2-phosphotransferase | H(+) + ADP + 4-methyl-5-(2-phosphonatooxyethyl)thiazole(2-) ⇌ ATP + 5-(2-hydroxyethyl)-4-methylthiazole | intracellular | 2.7.1.50 | BCK_05960 | -
Thiamin-triphosphate phosphohydrolase | Thiamin triphosphate + H2O ⇌ H(+) + Thiamine diphosphate + phosphate | intracellular | 3.6.1.28 | BCK_15950 | -
glycine oxidase | 2-iminoacetate ⇌ glycine | intracellular | 1.4.3.19 | BCK_04485 | -
L-cysteine:[ThiI] sulfurtransferase | L-cysteine zwitterion + [Enzyme]-cysteine ⇌ L-alanine zwitterion + [Enzyme]-S-sulfanylcysteine | intracellular | 2.8.1.7 | BCK_10355 or BCK_11955 or BCK_13035 or BCK_13210 | -
R07461 | [Enzyme]-S-sulfanylcysteine + C15813 ⇌ C15814 | intracellular | - | BCK_11960 | -
ATP:4-amino-2-methyl-5-phosphomethylpyrimidine phosphotransferase | 2-Methyl-4-amino-5-hydroxymethylpyrimidine diphosphate + ADP ⇌ ATP + 4-amino-2-methyl-5-phosphonatomethylpyrimidine(2-) | intracellular | 2.7.4.7 | BCK_04465 | -
2-methyl-4-amino-5-hydroxymethylpyrimidine-diphosphate:4-methyl-5-(2-phosphoethyl)-thiazole 2-methyl-4-aminopyridine-5-methenyltransferase | H(+) + 2-Methyl-4-amino-5-hydroxymethylpyrimidine diphosphate + 4-methyl-5-(2-phosphonatooxyethyl)thiazole(2-) ⇌ diphosphate(3-) + thiamine(1+) monophosphate(2-) | intracellular | 2.5.1.3 | BCK_05955 | -
1-Deoxy-D-xylulose-5-phosphate pyruvate-lyase (carboxylating) | H(+) + pyruvate + D-glyceraldehyde 3-phosphate ⇌ CO(2) + 1-deoxy-D-xylulose 5-phosphate(2-) | intracellular | 2.2.1.7 | BCK_14300 | -

Genes: BCK_15950, BCK_04510, BCK_04485, BCK_11960, BCK_10355, BCK_11955, BCK_13035, BCK_13210, BCK_09250, BCK_05960, BCK_04465, BCK_05955, BCK_14300